One subsystem of Empty model structure (CompBtBs/DenoisingFBA), a genome-scale metabolic model of Homo sapiens: 5 reactions and 6 genes.
The model file names no subsystems; reactions are grouped by the subsystem or pathway that their identifiers have in BiGG, VMH, KEGG or MetaCyc, so a group may be only a fragment of its pathway.

1. PHGDH, EC 1.1.1.95
   3phosphoDglyceratec + NADc <-> 3phosphonooxypyruvatec + Hc + NADHc  (cytosol)
   Genes: PHGDH

2. PSAT1, EC 2.6.1.52
   3phosphonooxypyruvatec + glutamatec <-> AKGc + 3phosphoserinec  (cytosol)
   Genes: PSAT1

3. PSPH, EC 3.1.3.3
   H2Oc + 3phosphoserinec -> Pic + serinec  (cytosol)
   Genes: PSPH

4. cSHMT, EC 2.1.2.1
   serinec + THFc <-> glycinec + H2Oc + 5_10methyleneTHFc  (cytosol)
   Genes: SHMT1

5. SDS, EC 4.3.1.15, 4.3.1.17, 4.3.1.19
   serinec -> NH3c + pyruvatec  (cytosol)
   Genes: SDS or SDSL

Genes: PHGDH, PSAT1, PSPH, SHMT1, SDS, SDSL

Subsystem: Glycine and Serine Metabolism